KBase model GCF_000011365.1: Methane metabolism
Organism: Bradyrhizobium diazoefficiens USDA 110
3 reactions and 7 genes.
The model file names no subsystems; reactions are grouped by the subsystem or pathway that their identifiers have in BiGG, VMH, KEGG or MetaCyc, so a group may be only a fragment of its pathway.

reaction | equation | compartment | EC | gene rule | PMID
rxn00545_c0: ATP:D-fructose-6-phosphate 1-phosphotransferase | ATP + D-fructose-6-phosphate <-> ADP + H+ + D-fructose-1,6-bisphosphate | cytosol | 2.7.1.11 | bll2850 | -
rxn00549_c0: D-Fructose-1,6-bisphosphate 1-phosphohydrolase | H2O + D-fructose-1,6-bisphosphate -> Phosphate + D-fructose-6-phosphate | cytosol | 3.1.3.11 | blr4363 or bll2851 or blr2581 | -
rxn00786_c0: D-fructose-1,6-bisphosphate D-glyceraldehyde-3-phosphate-lyase (glycerone-phosphate-forming) | D-fructose-1,6-bisphosphate <-> Glycerone-phosphate + Glyceraldehyde3-phosphate | cytosol | 4.1.2.13 | (bll1521 and blr2584) or bll1520 | -

Genes: bll2850, blr4363, bll2851, blr2581, bll1521, blr2584, bll1520